Fatty Acid Biosynthesis (SMP0440274)

Organism: Pseudomonas stutzeri DSM 4166
Category: Metabolite Pathway / Metabolic
Propagated by homology from SMP0000919

Description:
The fatty acid biosynthesis starts from acetyl-CoA reacting either with a holo-[acp] through a 3-oxoacyl-[acp] synthase 3 resulting in an acetyl-[acp] or react with hydrogen carbonate through an ATP driven acetyl-CoA carboxylase resulting in a malonyl-CoA. Malonyl-CoA reacts with a holo-acp] through a malonyl-CoA-ACP transacylase resulting in a malonyl-[acp]. This compound can react with a KASI protein resulting in an acetyl-[acp]. A malonyl-[acp] can also react with an acetyl-[acp] through KASI and KASII or with acetyl-CoA through a beta-ketoacyl-ACP synthase to produce an acetoacetyl-[acp]. An acetoacetyl-[acp] is also known as a 3-oxoacyl-[acp]. A 3-oxoacyl-[acp] is reduced through a NDPH mediated 3-oxoacyl-[acp] reductase resulting in a (3R)-3-hydroxyacyl-[acp] (R3 hydroxydecanoyl-[acp]) which can either join the fatty acid metabolism, be dehydrated by an 3R-hydroxymyristoyl-[acp] dehydratase to produce a trans-2-enoyl-[acp] or be dehydrated by a hydroxydecanoyl-[acp] to produce a trans-delta2 decenoyl-[acp]. Trans-2-enoyl-[acp] is reduced by a NADH driven enoyl-[acp] reductase resulting in a 2,3,4-saturated fatty acyl-[acp]. This product then reacts with malonyl-[acp] through KASI and KASII resulting in a holo-acyl carrier protein and a 3- oxoacyl-[acp]. Trans-delta2 decenoyl-[acp] reacts with a 3-hydroxydecanoyl-[acp] dehydrase producing a cis-delta 3-decenoyl-ACP. This product then reacts with KASI to produce a 3-oxo-cis-delta5-dodecenoyl-[acp], which in turn is reduced by a NADPH driven 3-oxoacyl-[acp] resulting in a 3R-hydroxy cis delta5-dodecenoyl-acp. This product is dehydrated by a (3R)-hydroxymyristoyl-[acp] dehydratase resulting in a trans-delta 3- cis-delta 5-dodecenoyl-[acp] which in turn is reduced by a NADH driven enoyl-[acp] reductase resulting in a cis-delta5-dodecenoyl-acp which becomes a metabolite of fatty acid metabolism